# Nucleotide excision repair - Shewanella baltica BA175
KEGG pathway sbb03420
Organism: Shewanella baltica BA175 (Prokaryotes > Bacteria > other Gammaproteobacteria > Shewanella)
Projected from a reference pathway through KEGG orthologs, so not all of it need apply to this organism.
Class: Genetic Information Processing > Replication and repair

[Genes]
Sbal175_1976: transcription-repair coupling factor [K03723; EC 5.6.2.4]
Sbal175_0647: excinuclease ABC, A subunit [K03701]
Sbal175_2306: UvrABC system protein B [K03702]
Sbal175_1767: UvrABC system protein C [K03703]
Sbal175_3800: DNA helicase II [K03657; EC 5.6.2.4]
Sbal175_4274: DNA polymerase I [K02335; EC 2.7.7.7]
Sbal175_1687: DNA ligase [K01972; EC 6.5.1.2]
Sbal175_3876: ERCC4 domain protein [K10848; EC 3.1.-.-]
